Amino sugar and nucleotide sugar metabolism in Arabidopsis thaliana
Subsystem of Arabidopsis (sysbiolux/ISB705MetabolicNetworkModeling), a genome-scale metabolic model of Arabidopsis thaliana. It holds 8 reactions and 8 genes.
The model file names no subsystems; reactions are grouped by the subsystem or pathway that their identifiers have in BiGG, VMH, KEGG or MetaCyc, so a group may be only a fragment of its pathway.

1. chitobiose N-acetylglucosaminohydrolase (R00022_c)
   H2O + Chitobiose <-> 2 N-Acetyl-D-glucosamine  (cytoplasm)
   Genes: HEXO2 or HEXO1

2. UDP-glucose 4,6-hydro-lyase (R00293_c)
   UDP-glucose <-> H2O + UDP-4-dehydro-6-deoxy-D-glucose  (cytoplasm)
   Genes: RHM1

3. UTP:beta-L-arabinose-1-phosphate uridylyltransferase (R03077_c)
   Diphosphate + UDP-L-arabinose <-> H+ + UTP + beta-L-Arabinose 1-phosphate  (cytoplasm)
   Genes: USP

4. UDP-6-sulfo-6-deoxyglucose sulfohydrolase (R05775_c)
   UDP-glucose + Sulfite <-> H2O + UDP-6-sulfoquinovose  (cytoplasm)
   Genes: SQD1

5. N-Acetyl-D-glucosamine 1-phosphate 1,6-phosphomutase (R08193_c)
   N-Acetyl-alpha-D-glucosamine 1-phosphate <-> N-Acetyl-D-glucosamine 6-phosphate  (cytoplasm)
   Genes: DRT101

6. acetyl-CoA:D-glucosamine-6-phosphate N-acetyltransferase (R02058_c)
   H+ + CoA + N-Acetyl-D-glucosamine 6-phosphate <-> Acetyl-CoA + D-Glucosamine 6-phosphate  (cytoplasm)
   Genes: GNA1

7. ATP:D-glucosamine 6-phosphotransferase (R01961_c)
   2 H+ + ADP + D-Glucosamine 6-phosphate <-> ATP + D-Glucosamine  (cytoplasm)

8. NADH:ferricytochrome-b5 oxidoreductase (R00100_c)
   H+ + NADH + 2 Ferricytochrome b5 <-> NAD+ + 2 Ferrocytochrome b5  (cytoplasm)
   Genes: CBR

Genes: HEXO2, HEXO1, RHM1, GNA1, USP, SQD1, DRT101, CBR